KBase model GCF_001698145.1: Oxidative Phosphorylation
Organism: Leuconostoc lactis
7 reactions and 7 genes.
The model file names no subsystems; reactions are grouped by the subsystem or pathway that their identifiers have in BiGG, VMH, KEGG or MetaCyc, so a group may be only a fragment of its pathway.

reaction | equation | compartment | EC | gene rule | PMID
rxn10118_c0: hydrogenase (ubiquinone-8: 2 protons) | 2 H+ [cytosol] + H2 [cytosol] + Ubiquinone-8 [cytosol] => 2 H+ [extracellular space] + Ubiquinol-8 [cytosol] | several | 1.18.99.1 | BCR17_RS01825 | -
rxn08976_c0: quinone reductase | NADH + H+ + 2-Demethylmenaquinone 8 => NAD + 2-Demethylmenaquinol 8 | cytosol | 1.6.5.2, 1.6.5.3 | BCR17_RS07805 and BCR17_RS05675 and BCR17_RS07240 | -
rxn10125_c0: NAD(P) transhydrogenase | NADH [cytosol] + NADP [cytosol] + 2 H+ [extracellular space] <=> NAD [cytosol] + NADPH [cytosol] + 2 H+ [cytosol] | several | 1.6.1.1 | BCR17_RS08570 | -
rxn08792_c0: lactate oxidation | L-Lactate + Ubiquinone-8 => Pyruvate + Ubiquinol-8 | cytosol | 1.1.2.3 | BCR17_RS04360 | -
rxn08971_c0: NADH dehydrogenase (menaquinone-8 & 0 protons) | NADH + H+ + Menaquinone 8 => NAD + Menaquinol 8 | cytosol | 1.6.5.3 | BCR17_RS07805 and BCR17_RS05675 and BCR17_RS07240 | -
rxn10806_c0: cytochrome oxidase bd (menaquinol-8: 2 protons) | 0.5 O2 [cytosol] + 2 H+ [cytosol] + Menaquinol 8 [cytosol] => H2O [cytosol] + 2 H+ [extracellular space] + Menaquinone 8 [cytosol] | several | - | BCR17_RS01825 or BCR17_RS01820 | -
rxn08793_c0: L-Lactate dehydrogenase (menaquinone) | L-Lactate + Menaquinone 8 => Pyruvate + Menaquinol 8 | cytosol | 1.1.2.3 | BCR17_RS04360 | -

Genes: BCR17_RS01825, BCR17_RS07805, BCR17_RS05675, BCR17_RS07240, BCR17_RS08570, BCR17_RS04360, BCR17_RS01820